Streptomycin biosynthesis in Streptococcus pyogenes serotype M6 (strain ATCC BAA-946 / MGAS10394)
Subsystem of Path2Models BMID000000141101, a genome-scale metabolic model of Streptococcus pyogenes serotype M6 (strain ATCC BAA-946 / MGAS10394). It holds 7 reactions and 12 genes.
The model assigns no subsystems; reactions are grouped by the KEGG pathway of their KEGG reaction, so a group may be only a fragment of its pathway. Arrows are two-way because the pipeline did not curate directions.

- H(+) + beta-D-glucose 6-phosphate(2-) + ADP <=> ATP + D-glucopyranose in the intracellular. ATP:D-glucose 6-phosphotransferase (EC 2.7.1.1, 2.7.1.2), encoded by M6_Spy1278 or M6_Spy1329.
- H2O + 1D-myo-inositol 3-phosphate(2-) <=> myo-inositol + phosphate in the intracellular. 1D-myo-Inositol 3-phosphate phosphohydrolase (EC 3.1.3.25), encoded by M6_Spy0947.
- H(+) + dTDP-4-dehydro-6-deoxy-L-mannose(2-) + NADPH <=> NADP(+) + dTDP-6-deoxy-beta-L-mannose in the intracellular. dTDP-6-deoxy-L-talose:NADP+ 4-oxidoreductase (EC 1.1.1.133, 1.1.1.134), encoded by M6_Spy0619 or MetaCyc_GHNO_676_MONOMER.
- dTDP-4-dehydro-6-deoxy-L-mannose(2-) <=> dTDP-4-dehydro-6-deoxy-alpha-D-glucose in the intracellular. dTDP-4-dehydro-6-deoxy-D-glucose 3,5-epimerase (EC 5.1.3.13), encoded by M6_Spy0761 or MetaCyc_GHNO_821_MONOMER.
- H2O + dTDP-4-dehydro-6-deoxy-alpha-D-glucose <=> dTDP-alpha-D-glucose in the intracellular. dTDPglucose 4,6-hydro-lyase (EC 4.2.1.46), encoded by M6_Spy0762 or MetaCyc_GHNO_822_MONOMER.
- H(+) + diphosphate(3-) + dTDP-alpha-D-glucose <=> H(+) + dTTP(3-) + alpha-D-glucose 1-phosphate(2-) in the intracellular. dTTP:alpha-D-glucose-1-phosphate thymidylyltransferase (EC 2.7.7.24, 2.7.7.33), encoded by M6_Spy0760 or MetaCyc_GHNO_820_MONOMER.
- beta-D-glucose 6-phosphate(2-) <=> alpha-D-glucose 1-phosphate(2-) in the intracellular. alpha-D-Glucose 1-phosphate 1,6-phosphomutase (EC 5.4.2.2, 5.4.2.5), encoded by M6_Spy0927.

Genes: M6_Spy1278, M6_Spy1329, M6_Spy0947, M6_Spy0619, MetaCyc_GHNO_676_MONOMER, M6_Spy0761, MetaCyc_GHNO_821_MONOMER, M6_Spy0762, MetaCyc_GHNO_822_MONOMER, M6_Spy0760, MetaCyc_GHNO_820_MONOMER, M6_Spy0927